One subsystem of Path2Models BMID000000140696, a genome-scale metabolic model of Buchnera aphidicola (Cinara tujafilina): 18 reactions and 24 genes.
The model assigns no subsystems; reactions are grouped by the KEGG pathway of their KEGG reaction, so a group may be only a fragment of its pathway. Arrows are two-way because the pipeline did not curate directions.

1. D-fructose-1,6-bisphosphate D-glyceraldehyde-3-phosphate-lyase (glycerone-phosphate-forming), EC 4.1.2.13
   D-fructofuranose 1,6-bisphosphate(4-) <=> D-glyceraldehyde 3-phosphate + glycerone phosphate  (intracellular)
   Genes: BCTU_294 or MetaCyc_BU451_MONOMER

2. D-glyceraldehyde-3-phosphate:NAD+ oxidoreductase (phosphorylating), EC 1.2.1.12, 1.2.1.13, 1.2.1.59
   H(+) + NADH(2-) + 3-phosphonato-D-glyceroyl phosphate(4-) <=> D-glyceraldehyde 3-phosphate + NAD(+) + phosphate  (intracellular)
   Genes: BCTU_191 or MetaCyc_BU298_MONOMER

3. D-glyceraldehyde-3-phosphate aldose-ketose-isomerase, EC 5.3.1.1
   glycerone phosphate <=> D-glyceraldehyde 3-phosphate  (intracellular)
   Genes: BCTU_198 or MetaCyc_BU307_MONOMER

4. D-glyceraldehyde-3-phosphate:NADP+ oxidoreductase (phosphorylating), EC 1.2.1.13, 1.2.1.59
   H(+) + 3-phosphonato-D-glyceroyl phosphate(4-) + NADPH <=> NADP(+) + D-glyceraldehyde 3-phosphate + phosphate  (intracellular)
   Genes: BCTU_191

5. enzyme N6-(dihydrolipoyl)lysine:NAD+ oxidoreductase, EC 1.8.1.4
   H(+) + NADH(2-) + Enzyme N6-(lipoyl)lysine <=> dihydrolipoylprotein + NAD(+)  (intracellular)
   Genes: BCTU_137 or BCTU_194 or BCTU_195 or BCTU_135 or BCTU_136

6. acetyl-CoA:enzyme N6-(dihydrolipoyl)lysine S-acetyltransferase, EC 2.3.1.12
   dihydrolipoylprotein + acetyl-CoA(4-) <=> CoA + [Dihydrolipoyllysine-residue acetyltransferase] S-acetyldihydrolipoyllysine  (intracellular)
   Genes: BCTU_136 or BCTU_135 or BCTU_137

7. R03270, EC 1.2.4.1
   H(+) + [Dihydrolipoyllysine-residue acetyltransferase] S-acetyldihydrolipoyllysine + Thiamine diphosphate <=> 2-Hydroxyethyl-ThPP + Enzyme N6-(lipoyl)lysine  (intracellular)
   Genes: BCTU_135 or BCTU_136 or BCTU_137

8. pyruvate:thiamin diphosphate acetaldehydetransferase (decarboxylating), EC 1.2.4.1, 2.2.1.6, 4.1.1.1
   H(+) + H(+) + pyruvate + Thiamine diphosphate <=> CO(2) + 2-Hydroxyethyl-ThPP  (intracellular)
   Genes: BCTU_135 or BCTU_142 or BCTU_143 or BCTU_136 or BCTU_137

9. pyruvate:ferredoxin 2-oxidoreductase (CoA-acetylating), EC 1.2.7.-, 1.2.7.1
   H(+) + CO(2) + reduced ferredoxin + acetyl-CoA(4-) <=> CoA + oxidized ferredoxin + pyruvate  (intracellular)
   Genes: BCTU_135 or BCTU_136 or BCTU_137

10. ATP:pyruvate 2-O-phosphotransferase, EC 2.7.1.40
   pyruvate + ATP <=> H(+) + ADP + phosphoenolpyruvate  (intracellular)
   Genes: BCTU_208 or MetaCyc_BU319_MONOMER

11. 2-phospho-D-glycerate hydro-lyase (phosphoenolpyruvate-forming), EC 4.2.1.11
   H2O + phosphoenolpyruvate <=> 2-phospho-D-glycerate  (intracellular)
   Genes: BCTU_278 or MetaCyc_BU417_MONOMER

12. 2-Phospho-D-glycerate 2,3-phosphomutase, EC 5.4.2.1, 5.4.2.4
   3-phospho-D-glycerate <=> 2-phospho-D-glycerate  (intracellular)
   Genes: BCTU_196 or MetaCyc_BU304_MONOMER

13. ATP:D-fructose-6-phosphate 1-phosphotransferase, EC 2.7.1.11
   H(+) + D-fructofuranose 1,6-bisphosphate(4-) + ADP <=> ATP + beta-D-fructofuranose 6-phosphate(2-)  (intracellular)
   Genes: BCTU_197 or MetaCyc_BU305_MONOMER

14. D-Fructose-1,6-bisphosphate 1-phosphohydrolase, EC 3.1.3.11
   H2O + D-fructofuranose 1,6-bisphosphate(4-) <=> beta-D-fructofuranose 6-phosphate(2-) + phosphate  (intracellular)
   Genes: BCTU_197

15. ADP:D-fructose-6-phosphate 1-phosphotransferase, EC 2.7.1.146
   H(+) + AMP + D-fructofuranose 1,6-bisphosphate(4-) <=> ADP + beta-D-fructofuranose 6-phosphate(2-)  (intracellular)
   Genes: BCTU_197

16. D-glucose-6-phosphate aldose-ketose-isomerase, EC 5.3.1.9
   beta-D-fructofuranose 6-phosphate(2-) <=> beta-D-glucose 6-phosphate(2-)  (intracellular)
   Genes: MetaCyc_BU573_MONOMER

17. alpha-D-Glucose 6-phosphate ketol-isomerase, EC 5.3.1.9
   beta-D-fructofuranose 6-phosphate(2-) <=> alpha-D-glucose 6-phosphate(2-)  (intracellular)
   Genes: MetaCyc_BU573_MONOMER

18. ATP:3-phospho-D-glycerate 1-phosphotransferase, EC 2.7.2.3
   3-phosphonato-D-glyceroyl phosphate(4-) + ADP <=> 3-phospho-D-glycerate + ATP  (intracellular)
   Genes: BCTU_293 or MetaCyc_BU450_MONOMER

Genes: BCTU_294, MetaCyc_BU451_MONOMER, BCTU_135, BCTU_142, BCTU_143, BCTU_136, BCTU_137, BCTU_208, MetaCyc_BU319_MONOMER, BCTU_278, MetaCyc_BU417_MONOMER, BCTU_196, MetaCyc_BU304_MONOMER, BCTU_191, MetaCyc_BU298_MONOMER, BCTU_198, MetaCyc_BU307_MONOMER, BCTU_197, MetaCyc_BU305_MONOMER, BCTU_194, BCTU_195, BCTU_293, MetaCyc_BU450_MONOMER, MetaCyc_BU573_MONOMER

Subsystem: Glycolysis / Gluconeogenesis